Glycerophospholipid metabolism in Lactobacillus sp. wkB8
Subsystem of Lactobacillus sp. wkB8 (Tjmoutinho/Lactobacillus), a genome-scale metabolic model of Lactobacillus sp. wkB8. It holds 9 reactions and 8 genes.
The model file names no subsystems; reactions are grouped by the subsystem or pathway that their identifiers have in BiGG, VMH, KEGG or MetaCyc, so a group may be only a fragment of its pathway.

- H2O + Glycerophosphocholine -> H+ + Glycerol-3-phosphate + Choline in the cytosol. sn-Glycero-3-phosphocholine glycerophosphohydrolase (EC 3.1.4.2, 3.1.4.46), encoded by 1545702_._3_._peg_._435 or 1545702_._3_._peg_._460.
- O2 + Glycerol-3-phosphate -> H2O2 + Glycerone-phosphate in the cytosol. sn-Glycerol-3-phosphate:oxygen 2-oxidoreductase (EC 1.1.3.21), encoded by 1545702_._3_._peg_._704.
- NADP + Glycerol-3-phosphate <-> NADPH + H+ + Glycerone-phosphate in the cytosol. sn-Glycerol-3-phosphate:NADP+ 2-oxidoreductase (EC 1.1.1.94), encoded by 1545702_._3_._peg_._621 or 1545702_._3_._peg_._621.
- NAD + Glycerol-3-phosphate <-> NADH + H+ + Glycerone-phosphate in the cytosol. sn-Glycerol-3-phosphate:NAD+ 2-oxidoreductase (EC 1.1.1.8, 1.1.1.94), encoded by 1545702_._3_._peg_._621 or 1545702_._3_._peg_._621.
- H2O + Glycerophosphoethanolamine <-> H+ + Glycerol-3-phosphate + Aminoethanol in the cytosol. sn-Glycero-3-phosphoethanolamine glycerophosphohydrolase (EC 3.1.4.2, 3.1.4.46), encoded by 1545702_._3_._peg_._435 or 1545702_._3_._peg_._460.
- CTP + Glycerol-3-phosphate <-> PPi + CDPglycerol in the cytosol. CTP:sn-glycerol-3-phosphate cytidylyltransferase (EC 2.7.7.39), encoded by 1545702_._3_._peg_._440.
- Aminoethanol <-> NH3 + Acetaldehyde in the cytosol. ethanolamine ammonia-lyase (acetaldehyde-forming) (EC 4.3.1.7), encoded by 1545702_._3_._peg_._1690.
- ATP + Choline <-> ADP + H+ + Phosphocholine in the cytosol. ATP:choline phosphotransferase (EC 2.7.1.32), encoded by 1545702_._3_._peg_._908.
- CTP + Phosphoethanolamine <-> PPi + CDPethanolamine in the cytosol. CTP:ethanolamine-phosphate cytidylyltransferase (EC 2.7.7.14), encoded by 1545702_._3_._peg_._1155.

Genes: 1545702_._3_._peg_._1690, 1545702_._3_._peg_._704, 1545702_._3_._peg_._621, 1545702_._3_._peg_._435, 1545702_._3_._peg_._460, 1545702_._3_._peg_._1155, 1545702_._3_._peg_._908, 1545702_._3_._peg_._440